A KEGG organism pathway
Organism: Halomonas sp. XH26 (Prokaryotes > Bacteria > other Gammaproteobacteria > Halomonas)
Derived from the reference map by orthology, which does not show that the pathway is active here.
Only part of this genome's gene assignments is listed here.

Reaction sequence 1 (genes listed for only part of it):
1. L-Valine <=> 3-Methyl-2-oxobutanoic acid. L-Valine + 2-Oxoglutarate <=> 3-Methyl-2-oxobutanoic acid + L-Glutamate (R01214, EC 2.6.1.42). Catalysed by branched-chain amino acid aminotransferase: J4377_02970, J4377_03415.
2. 3-Methyl-2-oxobutanoic acid => 2-Dehydropantoate. 5,10-Methylenetetrahydrofolate + 3-Methyl-2-oxobutanoic acid + H2O <=> Tetrahydrofolate + 2-Dehydropantoate (R01226, EC 2.1.2.11). Catalysed by 3-methyl-2-oxobutanoate hydroxymethyltransferase: panB (J4377_01865).
3. 2-Dehydropantoate <=> (R)-Pantoate. Reaction R02472.
4. New starting compound: L-Aspartate => beta-Alanine. L-Aspartate <=> beta-Alanine + CO2 (R00489, EC 4.1.1.11). Catalysed by aspartate 1-decarboxylase: J4377_01855.
5. (R)-Pantoate + beta-Alanine => Pantothenate. Reaction R02473.

Reaction sequence 2 (genes listed for only part of it):
1. Pantothenate => D-4'-Phosphopantothenate. Reaction R03018.
2. D-4'-Phosphopantothenate => (R)-4'-Phosphopantothenoyl-L-cysteine. CTP + D-4'-Phosphopantothenate + L-Cysteine <=> CMP + Diphosphate + (R)-4'-Phosphopantothenoyl-L-cysteine (R04231, EC 6.3.2.5). Catalysed by phosphopantothenoylcysteine decarboxylase / phosphopantothenate---cysteine ligase: coaBC (J4377_02660).
3. (R)-4'-Phosphopantothenoyl-L-cysteine => Pantetheine 4'-phosphate. (R)-4'-Phosphopantothenoyl-L-cysteine <=> Pantetheine 4'-phosphate + CO2 (R03269, EC 4.1.1.36). Catalysed by phosphopantothenoylcysteine decarboxylase / phosphopantothenate---cysteine ligase: coaBC.
4. Pantetheine 4'-phosphate <=> Dephospho-CoA. ATP + Pantetheine 4'-phosphate <=> Diphosphate + Dephospho-CoA (R03035, EC 2.7.7.3). Catalysed by pantetheine-phosphate adenylyltransferase: coaD (J4377_15045).
5. Dephospho-CoA => CoA. Reaction R00130.

Further reactions:
Pantetheine 4'-phosphate <=> Dephospho-CoA. Dephospho-CoA + H2O <=> Pantetheine 4'-phosphate + AMP (R03036, EC 3.6.1.9). Catalysed by nucleoside triphosphate diphosphatase: mazG (J4377_10355).
Pyruvate => (S)-2-Acetolactate. (S)-2-Acetolactate + CO2 <=> 2 Pyruvate (R00226, EC 2.2.1.6). Catalysed by acetolactate synthase I/II/III large subunit: J4377_15750; acetolactate synthase I/III small subunit: ilvN (J4377_15465).
(S)-2-Acetolactate => (R)-2,3-Dihydroxy-3-methylbutanoate. (R)-2,3-Dihydroxy-3-methylbutanoate + NADP+ <=> (S)-2-Acetolactate + NADPH + H+ (R04439, EC 1.1.1.86). Catalysed by ketol-acid reductoisomerase: ilvC (J4377_15455).
(R)-2,3-Dihydroxy-3-methylbutanoate => 3-Methyl-2-oxobutanoic acid. (R)-2,3-Dihydroxy-3-methylbutanoate <=> 3-Methyl-2-oxobutanoic acid + H2O (R04441, EC 4.2.1.9). Catalysed by dihydroxy-acid dehydratase: ilvD (J4377_11960), ilvD (J4377_12585).

The pathway described above: Pantothenate and CoA biosynthesis - Halomonas sp. XH26
KEGG pathway haxh00770
Class: Metabolism > Metabolism of cofactors and vitamins

Modules complete in this genome:
Valine/isoleucine biosynthesis, pyruvate => valine / 2-oxobutanoate => isoleucine (M00019)
Pantothenate biosynthesis, valine/L-aspartate => pantothenate (M00119)
Coenzyme A biosynthesis, pantothenate => CoA (M00120)
